Lactobacillus plantarum subsp. plantarum ATCC 14917 (Tjmoutinho/Lactobacillus): Geraniol degradation
Organism: Lactiplantibacillus plantarum subsp. plantarum ATCC 14917 = JCM 1149 = CGMCC 1.2437
3 reactions and 1 gene.
The model file names no subsystems; reactions are grouped by the subsystem or pathway that their identifiers have in BiGG, VMH, KEGG or MetaCyc, so a group may be only a fragment of its pathway.

1. rxn07875, EC 1.2.1.-, 1.2.1.86
   H2O + NAD + Geranial ⇌ NADH + 2 H+ + Geranic acid  (cytosol)
   Genes: 525338_._3_._peg_._959

2. rxn07876, EC 1.2.1.-
   H2O + NAD + (R)-(+)-Citronellal ⇌ NADH + 2 H+ + Citronellate  (cytosol)
   Genes: 525338_._3_._peg_._959

3. rxn07885, EC 1.2.1.-
   H2O + NAD + (S)-(-)-Citronellal ⇌ NADH + 2 H+ + Citronellate  (cytosol)
   Genes: 525338_._3_._peg_._959